Path2Models BMID000000141400: Inositol phosphate metabolism
Organism: Lawsonia intracellularis (strain PHE/MN1-00)
2 reactions and 3 genes.
The model assigns no subsystems; reactions are grouped by the KEGG pathway of their KEGG reaction, so a group may be only a fragment of its pathway. Arrows are two-way because the pipeline did not curate directions.

1. D-glyceraldehyde-3-phosphate aldose-ketose-isomerase (MNXR5115_i), EC 5.3.1.1
   glycerone phosphate ⇌ D-glyceraldehyde 3-phosphate  (intracellular)
   Genes: LI1132 or MetaCyc_GH6E_1177_MONOMER

2. myo-inositol-hexakisphosphate 4-phosphohydrolase (MNXR6331_i), EC 3.1.3.26, 3.1.3.62
   H2O + 1D-myo-inositol hexakisphosphate ⇌ 1D-myo-inositol 1,2,3,5,6-pentakisphosphate(10-) + phosphate  (intracellular)
   Genes: LI0438

Genes: LI1132, MetaCyc_GH6E_1177_MONOMER, LI0438